Fatty acid elongation in an organism or community that the file does not name
Subsystem of bin14_IDBA_re-assembly_contigs.fa_assembly.RAST.mdl (vicru93/Community-scale-metabolic-modelling-in-AD), a genome-scale metabolic model of an organism or community that the file does not name. It holds 7 reactions.
The model file names no subsystems; reactions are grouped by the subsystem or pathway that their identifiers have in BiGG, VMH, KEGG or MetaCyc, so a group may be only a fragment of its pathway.

1. fatty-acyl-CoA synthase (n-C18:0CoA) (rxn09427_c0)
   2 NADPH + 3 H+ + Malonyl-CoA + Palmitoyl-CoA -> H2O + 2 NADP + CoA + CO2 + strcoa  (cytosol)

2. (S)-3-Hydroxyhexadecanoyl-CoA hydro-lyase (rxn03240_c0), EC 4.2.1.17, 4.2.1.74
   H2O + (2E)-Hexadecenoyl-CoA -> (S)-3-Hydroxyhexadecanoyl-CoA  (cytosol)

3. (S)-3-Hydroxyhexadecanoyl-CoA:NAD+ oxidoreductase (rxn03239_c0), EC 1.1.1.35, 1.1.1.211
   (S)-3-Hydroxyhexadecanoyl-CoA + NAD -> 3-Oxopalmitoyl-CoA + NADH + H+  (cytosol)

4. myristoyl-CoA:acetylCoA C-myristoyltransferase (rxn02804_c0), EC 2.3.1.16, 2.3.1.155
   CoA + 3-Oxopalmitoyl-CoA -> Acetyl-CoA + Myristoyl-CoA  (cytosol)

5. (S)-3-Hydroxytetradecanoyl-CoA hydro-lyase (rxn03241_c0), EC 4.2.1.17, 4.2.1.74
   H2O + (2E)-Tetradecenoyl-CoA -> (S)-3-Hydroxytetradecanoyl-CoA  (cytosol)

6. (S)-3-Hydroxytetradecanoyl-CoA:NAD+ oxidoreductase (rxn06777_c0), EC 1.1.1.35, 1.1.1.211
   (S)-3-Hydroxytetradecanoyl-CoA + NAD -> 3-Oxotetradecanoyl-CoA + NADH + H+  (cytosol)

7. Lauroyl-CoA:acetyl-CoA C-acyltransferase (rxn06510_c0), EC 2.3.1.16
   CoA + 3-Oxotetradecanoyl-CoA -> Acetyl-CoA + Lauroyl-CoA  (cytosol)